Terpenoid backbone biosynthesis in Lactobacillus acetotolerans
Subsystem of Lactobacillus acetotolerans strain UBA4946 (Tjmoutinho/Lactobacillus), a genome-scale metabolic model of Lactobacillus acetotolerans. It holds 7 reactions and 6 genes.
The model file names no subsystems; reactions are grouped by the subsystem or pathway that their identifiers have in BiGG, VMH, KEGG or MetaCyc, so a group may be only a fragment of its pathway.

1. ATP:(R)-mevalonate 5-phosphotransferase, EC 2.7.1.36
   ATP + Mevalonic acid <-> ADP + H+ + 5-phosphomevalonate  (cytosol)
   Genes: 1600_._15_._peg_._334

2. ATP:(R)-5-phosphomevalonate phosphotransferase, EC 2.7.4.2
   ATP + H+ + 5-phosphomevalonate <-> ADP + 5-diphosphomevalonate  (cytosol)
   Genes: 1600_._15_._peg_._336

3. ATP:(R)-5-diphosphomevalonate carboxy-lyase (adding ATP; isopentenyl-diphosphate-forming), EC 4.1.1.33
   ATP + 5-diphosphomevalonate -> ADP + Phosphate + CO2 + Isopentenyldiphosphate  (cytosol)
   Genes: 1600_._15_._peg_._335

4. Isopentenyl-diphosphate delta3-delta2-isomerase, EC 5.3.3.2
   Isopentenyldiphosphate <-> DMAPP  (cytosol)
   Genes: 1600_._15_._peg_._337

5. Dimethylallyl-diphosphate:isopentenyl-diphosphate, EC 2.5.1.1
   Isopentenyldiphosphate + DMAPP <-> PPi + H+ + Geranyldiphosphate  (cytosol)
   Genes: 1600_._15_._peg_._679

6. Geranyl-diphosphate:isopentenyl-diphosphate geranyltrans-transferase, EC 2.5.1.10
   Isopentenyldiphosphate + Geranyldiphosphate <-> PPi + H+ + Farnesyldiphosphate  (cytosol)
   Genes: 1600_._15_._peg_._679 or 1600_._15_._peg_._679

7. Undecaprenyl diphosphate synthase, EC 2.5.1.31
   8 Isopentenyldiphosphate + Farnesyldiphosphate <-> 8 PPi + 8 H+ + Bactoprenyl diphosphate  (cytosol)
   Genes: 1600_._15_._peg_._969